Pentose and glucuronate interconversions in Ligilactobacillus agilis
Subsystem of Lactobacillus agilis strain UMNLA5 (Tjmoutinho/Lactobacillus), a genome-scale metabolic model of Ligilactobacillus agilis. It holds 9 reactions and 11 genes.
The model file names no subsystems; reactions are grouped by the subsystem or pathway that their identifiers have in BiGG, VMH, KEGG or MetaCyc, so a group may be only a fragment of its pathway.

- L-ribulose-5-phosphate <=> D-Xylulose5-phosphate in the cytosol. L-ribulose-5-phosphate 4-epimerase (EC 5.1.3.4), encoded by 1601_._10_._peg_._1628.
- Xylose <=> D-Lyxulose in the cytosol. D-xylose aldose-ketose-isomerase (EC 5.3.1.5), encoded by 1601_._10_._peg_._1195.
- UTP + Glucose-1-phosphate <=> PPi + UDP-glucose in the cytosol. UTP:alpha-D-glucose-1-phosphate uridylyltransferase (EC 2.7.7.9), encoded by 1601_._10_._peg_._1812 or 1601_._10_._peg_._1937.
- H2O + 2 NAD + UDP-glucose <=> 2 NADH + 3 H+ + UDPglucuronate in the cytosol. UDP-glucose:NAD+ 6-oxidoreductase (EC 1.1.1.22), encoded by 1601_._10_._peg_._1808.
- H2O + Digalacturonate <=> 2 D-Galacturonate in the cytosol. rxn05122 (EC 3.2.1.67), encoded by 1601_._10_._peg_._309 or 1601_._10_._peg_._310.
- L-ribulose-5-phosphate <=> L-Xylulose 5-phosphate in the cytosol. L-ribulose-5-phosphate 3-epimerase (EC 5.-.-.-, 5.1.3.1, 5.1.3.22), encoded by 1601_._10_._peg_._1343.
- NADP + L-Lyxitol <=> NADPH + H+ + L-Arabinose in the cytosol. L-Arabitol:NADP+ 1-oxidoreductase (EC 1.1.1.21), encoded by 1601_._10_._peg_._801.
- L-Arabinose <=> L-Ribulose in the cytosol. L-Arabinose aldose-ketose-isomerase (EC 5.3.1.4), encoded by 1601_._10_._peg_._145.
- L-Xylulose 1-phosphate <=> Glycerone-phosphate + Glycolaldehyde in the cytosol. L-xylulose 1-phosphate glycolaldehyde-lyase (glycerone-phosphate-forming) (EC 4.1.2.19), encoded by 1601_._10_._peg_._1347.

Genes: 1601_._10_._peg_._1808, 1601_._10_._peg_._1628, 1601_._10_._peg_._145, 1601_._10_._peg_._1195, 1601_._10_._peg_._1812, 1601_._10_._peg_._1937, 1601_._10_._peg_._309, 1601_._10_._peg_._310, 1601_._10_._peg_._1343, 1601_._10_._peg_._801, 1601_._10_._peg_._1347